One subsystem of 17522 (SBRG/Pseudomonas_putida_GEMs), a genome-scale metabolic model of an organism or community that the file does not name: 106 reactions and 51 genes.
The model file names no subsystems; reactions are grouped by the subsystem or pathway that their identifiers have in BiGG, VMH, KEGG or MetaCyc, so a group may be only a fragment of its pathway.

- Acetoacetyl-ACP + H+ + NADPH <-> (3R)-3-Hydroxyacyl-[acyl-carrier protein] + NADP+ in the cytosol. 3 oxoacyl acyl carrier protein reductase n C40 (EC 1.1.1.100), encoded by PP_1914.
- (3R)-3-Hydroxyacyl-[acyl-carrier protein] -> But-2-enoyl-[acyl-carrier protein] + H2O in the cytosol. 3 hydroxyacyl acyl carrier protein dehydratase n C40 (EC 4.2.1.58), encoded by PP_1602 or PP_4174.
- But-2-enoyl-[acyl-carrier protein] + H+ + NADPH -> Butyryl-ACP (n-C4:0ACP) + NADP+ in the cytosol. enoyl acyl carrier protein reductase NADPH n C40 (EC 1.3.1.10), no gene assigned. MetaNetX MNXR97864.
- Butyryl-ACP (n-C4:0ACP) + H+ + Malonyl-[acyl-carrier protein] -> 3-Oxohexanoyl-[acyl-carrier protein] + Acyl carrier protein + CO2 in the cytosol. 3 oxoacyl acyl carrier protein synthase n C60 (EC 2.3.1.41), encoded by PP_1916 or PP_4175 or PP_3303. MetaNetX MNXR94963.
- 3-Oxohexanoyl-[acyl-carrier protein] + H+ + NADPH <-> (R)-3-Hydroxyhexanoyl-[acyl-carrier protein] + NADP+ in the cytosol. 3 oxoacyl acyl carrier protein reductase n C60 (EC 1.1.1.100), encoded by PP_1914.
- (R)-3-Hydroxyhexanoyl-[acyl-carrier protein] -> H2O + Trans-Hex-2-enoyl-[acyl-carrier protein] in the cytosol. 3 hydroxyacyl acyl carrier protein dehydratase n C60 (EC 4.2.1.58), encoded by PP_4174 or PP_1602.
- H+ + NADPH + Trans-Hex-2-enoyl-[acyl-carrier protein] -> Hexanoyl-ACP (n-C6:0ACP) + NADP+ in the cytosol. enoyl acyl carrier protein reductase NADPH n C60 (EC 1.3.1.10), no gene assigned. MetaNetX MNXR97866.
- H+ + Hexanoyl-ACP (n-C6:0ACP) + Malonyl-[acyl-carrier protein] -> 3-Oxooctanoyl-[acyl-carrier protein] + Acyl carrier protein + CO2 in the cytosol. 3 oxoacyl acyl carrier protein synthase n C80 (EC 2.3.1.41), encoded by PP_1916 or PP_4175 or PP_3303. MetaNetX MNXR94964.
- 3-Oxooctanoyl-[acyl-carrier protein] + H+ + NADPH <-> (R)-3-Hydroxyoctanoyl-[acyl-carrier protein] + NADP+ in the cytosol. 3 oxoacyl acyl carrier protein reductase n C80 (EC 1.1.1.100), encoded by PP_1914.
- (R)-3-Hydroxyoctanoyl-[acyl-carrier protein] -> H2O + Trans-Oct-2-enoyl-[acyl-carrier protein] in the cytosol. 3 hydroxyacyl acyl carrier protein dehydratase n C80 (EC 4.2.1.58), encoded by PP_1602 or PP_4174.
- H+ + NADPH + Trans-Oct-2-enoyl-[acyl-carrier protein] -> NADP+ + Octanoyl-ACP (n-C8:0ACP) in the cytosol. enoyl acyl carrier protein reductase NADPH n C80 (EC 1.3.1.10), no gene assigned. MetaNetX MNXR97868.
- H+ + Malonyl-[acyl-carrier protein] + Octanoyl-ACP (n-C8:0ACP) -> 3-Oxodecanoyl-[acyl-carrier protein] + Acyl carrier protein + CO2 in the cytosol. 3 oxoacyl acyl carrier protein synthase n C100 (EC 2.3.1.41), encoded by PP_1916 or PP_4175 or PP_3303. MetaNetX MNXR94954.
- 3-Oxodecanoyl-[acyl-carrier protein] + H+ + NADPH <-> (R)-3-Hydroxydecanoyl-[acyl-carrier protein] + NADP+ in the cytosol. 3 oxoacyl acyl carrier protein reductase n C100 (EC 1.1.1.100), encoded by PP_1914.
- (R)-3-Hydroxydecanoyl-[acyl-carrier protein] -> H2O + Trans-Dec-2-enoyl-[acyl-carrier protein] in the cytosol. 3 hydroxyacyl acyl carrier protein dehydratase n C100 (EC 4.2.1.60), encoded by PP_1602 or PP_4174.
- H+ + NADPH + Trans-Dec-2-enoyl-[acyl-carrier protein] -> Decanoyl-ACP (n-C10:0ACP) + NADP+ in the cytosol. enoyl acyl carrier protein reductase NADPH n C100 (EC 1.3.1.10), no gene assigned. MetaNetX MNXR97846.
- Decanoyl-ACP (n-C10:0ACP) + H+ + Malonyl-[acyl-carrier protein] -> 3-Oxododecanoyl-[acyl-carrier protein] + Acyl carrier protein + CO2 in the cytosol. 3 oxoacyl acyl carrier protein synthase n C120 (EC 2.3.1.41), encoded by PP_1916 or PP_4175 or PP_3303. MetaNetX MNXR94955.
- 3-Oxododecanoyl-[acyl-carrier protein] + H+ + NADPH <-> (R)-3-Hydroxydodecanoyl-[acyl-carrier protein] + NADP+ in the cytosol. 3 oxoacyl acyl carrier protein reductase n C120 (EC 1.1.1.100), encoded by PP_1914.
- (R)-3-Hydroxydodecanoyl-[acyl-carrier protein] -> H2O + Trans-Dodec-2-enoyl-[acyl-carrier protein] in the cytosol. 3 hydroxyacyl acyl carrier protein dehydratase n C120 (EC 4.2.1.61), encoded by PP_4174 or PP_1602.
- H+ + NADPH + Trans-Dodec-2-enoyl-[acyl-carrier protein] -> Dodecanoyl-ACP (n-C12:0ACP) + NADP+ in the cytosol. enoyl acyl carrier protein reductase NADPH n C120 (EC 1.3.1.10), no gene assigned. MetaNetX MNXR97848.
- Dodecanoyl-ACP (n-C12:0ACP) + H+ + Malonyl-[acyl-carrier protein] -> 3-Oxotetradecanoyl-[acyl-carrier protein] + Acyl carrier protein + CO2 in the cytosol. 3 oxoacyl acyl carrier protein synthase n C140 (EC 2.3.1.41), encoded by PP_1916 or PP_4175 or PP_3303. MetaNetX MNXR94957.
- 3-Oxotetradecanoyl-[acyl-carrier protein] + H+ + NADPH <-> (R)-3-Hydroxytetradecanoyl-[acyl-carrier protein] + NADP+ in the cytosol. 3 oxoacyl acyl carrier protein reductase n C140 (EC 1.1.1.100), encoded by PP_1914.
- (R)-3-Hydroxytetradecanoyl-[acyl-carrier protein] -> H2O + Trans-Tetradec-2-enoyl-[acyl-carrier protein] in the cytosol. 3 hydroxyacyl acyl carrier protein dehydratase n C140 (EC 4.2.1.61), encoded by PP_1602 or PP_4174.
- H+ + NADPH + Trans-Tetradec-2-enoyl-[acyl-carrier protein] -> Myristoyl-ACP (n-C14:0ACP) + NADP+ in the cytosol. enoyl acyl carrier protein reductase NADPH n C140 (EC 1.3.1.10), no gene assigned. MetaNetX MNXR97852.
- H+ + Malonyl-[acyl-carrier protein] + Myristoyl-ACP (n-C14:0ACP) -> 3-Oxohexadecanoyl-[acyl-carrier protein] + Acyl carrier protein + CO2 in the cytosol. 3 oxoacyl acyl carrier protein synthase n C160 (EC 2.3.1.41), encoded by PP_1916 or PP_4175 or PP_3303. MetaNetX MNXR94959.
- 3-Oxohexadecanoyl-[acyl-carrier protein] + H+ + NADPH <-> R-3-hydroxypalmitoyl-[acyl-carrier protein] + NADP+ in the cytosol. 3 oxoacyl acyl carrier protein reductase n C160 (EC 1.1.1.100), encoded by PP_1914.
- R-3-hydroxypalmitoyl-[acyl-carrier protein] -> H2O + Trans-Hexadec-2-enoyl-[acyl-carrier protein] in the cytosol. 3 hydroxyacyl acyl carrier protein dehydratase n C160 (EC 4.2.1.61), encoded by PP_1602 or PP_4174.
- H+ + NADPH + Trans-Hexadec-2-enoyl-[acyl-carrier protein] -> NADP+ + Palmitoyl-ACP (n-C16:0ACP) in the cytosol. enoyl acyl carrier protein reductase NADPH n C160 (EC 1.3.1.10), no gene assigned. MetaNetX MNXR97856.
- H+ + Malonyl-[acyl-carrier protein] + Palmitoyl-ACP (n-C16:0ACP) -> 3-Oxooctadecanoyl-[acyl-carrier protein] + Acyl carrier protein + CO2 in the cytosol. 3 oxoacyl acyl carrier protein synthase n C180 (EC 2.3.1.41), encoded by PP_4175. MetaNetX MNXR94961.
- 3-Oxooctadecanoyl-[acyl-carrier protein] + H+ + NADPH <-> (R)-3-Hydroxyoctadecanoyl-[acyl-carrier protein] + NADP+ in the cytosol. 3 oxoacyl acyl carrier protein reductase n C180 (EC 1.1.1.100), encoded by PP_1914.
- (R)-3-Hydroxyoctadecanoyl-[acyl-carrier protein] -> H2O + Trans-octadec-2-enoyl-[acyl-carrier protein] in the cytosol. 3 hydroxyacyl acyl carrier protein dehydratase n C180 (EC 4.2.1.61), encoded by PP_1602 or PP_4174.
- H+ + NADPH + Trans-octadec-2-enoyl-[acyl-carrier protein] -> NADP+ + Octadecanoyl-ACP (n-C18:0ACP) in the cytosol. enoyl acyl carrier protein reductase NADPH n C180 (EC 1.3.1.10), no gene assigned. MetaNetX MNXR97860.
- H2O + Palmitoyl-ACP (n-C16:0ACP) -> Acyl carrier protein + H+ + Hexadecanoate (n-C16:0) in the cytosol. fatty acyl ACP hydrolase (EC 3.1.2.14), encoded by PP_0922. MetaNetX MNXR99097.
- H2O + Myristoyl-ACP (n-C14:0ACP) -> Acyl carrier protein + H+ + Tetradecanoate (n-C14:0) in the cytosol. fatty acyl ACP hydrolase (EC 3.1.2.14), encoded by PP_0922. MetaNetX MNXR99089.
- Dodecanoyl-ACP (n-C12:0ACP) + H2O -> Acyl carrier protein + Dodecanoate (n-C12:0) + H+ in the cytosol. fatty acyl ACP hydrolase (EC 3.1.2.14), encoded by PP_0922. MetaNetX MNXR99087.
- Decanoyl-ACP (n-C10:0ACP) + H2O -> Acyl carrier protein + Decanoate (n-C10:0) + H+ in the cytosol. fatty acyl ACP hydrolase (EC 3.1.2.14), encoded by PP_0922. MetaNetX MNXR99086.
- Trans-Dec-2-enoyl-[acyl-carrier protein] <-> Cis-dec-3-enoyl-[acyl-carrier protein] (n-C10:1) in the cytosol. trans 2 decenoyl ACP isomerase, encoded by PP_4174. MetaNetX MNXR104659.
- Cis-dec-3-enoyl-[acyl-carrier protein] (n-C10:1) + H+ + Malonyl-[acyl-carrier protein] -> 3-oxo-cis-dodec-5-enoyl-[acyl-carrier protein] + Acyl carrier protein + CO2 in the cytosol. 3 oxoacyl acyl carrier protein synthase n C121 (EC 2.3.1.41), encoded by PP_4175. MetaNetX MNXR94956.
- 3-oxo-cis-dodec-5-enoyl-[acyl-carrier protein] + H+ + NADPH -> (R)-3-hydroxy-cis-dodec-5-enoyl-[acyl-carrier protein] + NADP+ in the cytosol. 3 oxoacyl acyl carrier protein reductase n C121 (EC 1.1.1.100), encoded by PP_1914.
- (R)-3-hydroxy-cis-dodec-5-enoyl-[acyl-carrier protein] -> H2O + Trans-3-cis-5-dodecenoyl-[acyl-carrier protein] in the cytosol. 3 hydroxyacyl acyl carrier protein dehydratase n C121 (EC 4.2.1.61), encoded by PP_4174 or PP_1602.
- H+ + NADPH + Trans-3-cis-5-dodecenoyl-[acyl-carrier protein] -> Cis-dodec-5-enoyl-[acyl-carrier protein] (n-C12:1) + NADP+ in the cytosol. enoyl acyl carrier protein reductase NADPH n C121 (EC 1.3.1.10), no gene assigned. MetaNetX MNXR97850.
- Cis-dodec-5-enoyl-[acyl-carrier protein] (n-C12:1) + H+ + Malonyl-[acyl-carrier protein] -> 3-oxo-cis-myristol-7-eoyl-[acyl-carrier protein] + Acyl carrier protein + CO2 in the cytosol. 3 oxoacyl acyl carrier protein synthase n C141 (EC 2.3.1.41), encoded by PP_4175. MetaNetX MNXR94958.
- 3-oxo-cis-myristol-7-eoyl-[acyl-carrier protein] + H+ + NADPH -> (R)-3-hydroxy-cis-myristol-7-eoyl-[acyl-carrier protein] + NADP+ in the cytosol. 3 oxoacyl acyl carrier protein reductase n C141 (EC 1.1.1.100), encoded by PP_1914.
- (R)-3-hydroxy-cis-myristol-7-eoyl-[acyl-carrier protein] -> H2O + Trans-3-cis-7-myristoleoyl-[acyl-carrier protein] in the cytosol. 3 hydroxyacyl acyl carrier protein dehydratase n C141 (EC 4.2.1.61), encoded by PP_4174 or PP_1602.
- H+ + NADPH + Trans-3-cis-7-myristoleoyl-[acyl-carrier protein] -> NADP+ + Cis-tetradec-7-enoyl-[acyl-carrier protein] (n-C14:1) in the cytosol. enoyl acyl carrier protein reductase NADPH n C141 (EC 1.3.1.10), no gene assigned. MetaNetX MNXR97854.
- H+ + Malonyl-[acyl-carrier protein] + Cis-tetradec-7-enoyl-[acyl-carrier protein] (n-C14:1) -> 3-oxo-cis-palm-9-eoyl-[acyl-carrier protein] + Acyl carrier protein + CO2 in the cytosol. 3 oxoacyl acyl carrier protein synthase n C161 (EC 2.3.1.41), encoded by PP_4175. MetaNetX MNXR94960.
- 3-oxo-cis-palm-9-eoyl-[acyl-carrier protein] + H+ + NADPH -> (R)-3-hydroxy-cis-palm-9-eoyl-[acyl-carrier protein] + NADP+ in the cytosol. 3 oxoacyl acyl carrier protein reductase n C161 (EC 1.1.1.100), encoded by PP_1914.
- (R)-3-hydroxy-cis-palm-9-eoyl-[acyl-carrier protein] -> H2O + Trans-3-cis-9-palmitoleoyl-[acyl-carrier protein] in the cytosol. 3 hydroxyacyl acyl carrier protein dehydratase n C161 (EC 4.2.1.61), encoded by PP_4174 or PP_1602.
- H+ + NADPH + Trans-3-cis-9-palmitoleoyl-[acyl-carrier protein] -> Cis-hexadec-9-enoyl-[acyl-carrier protein] (n-C16:1) + NADP+ in the cytosol. enoyl acyl carrier protein reductase NADPH n C161 (EC 1.3.1.10), no gene assigned. MetaNetX MNXR97858.
- H+ + Cis-hexadec-9-enoyl-[acyl-carrier protein] (n-C16:1) + Malonyl-[acyl-carrier protein] -> 3-oxo-cis-vacc-11-enoyl-[acyl-carrier protein] + Acyl carrier protein + CO2 in the cytosol. 3 oxoacyl acyl carrier protein synthase n C181 (EC 2.3.1.41), encoded by PP_4175 or 31800_00515 or 31800_00518. MetaNetX MNXR94962.
- 3-oxo-cis-vacc-11-enoyl-[acyl-carrier protein] + H+ + NADPH -> (R)-3-hydroxy-cis-vacc-11-enoyl-[acyl-carrier protein] + NADP+ in the cytosol. 3 oxoacyl acyl carrier protein reductase n C181 (EC 1.1.1.100), encoded by PP_1914.
- (R)-3-hydroxy-cis-vacc-11-enoyl-[acyl-carrier protein] -> H2O + Trans-3-cis-11-vacceoyl-[acyl-carrier protein] in the cytosol. 3 hydroxyacyl acyl carrier protein dehydratase n C181 (EC 4.2.1.61), encoded by PP_1602 or PP_4174.
- H+ + NADPH + Trans-3-cis-11-vacceoyl-[acyl-carrier protein] -> NADP+ + Cis-octadec-11-enoyl-[acyl-carrier protein] (n-C18:1) in the cytosol. enoyl acyl carrier protein reductase NADPH n C181 (EC 1.3.1.10), no gene assigned. MetaNetX MNXR97862.
- H+ + NADH + Trans-3-cis-11-vacceoyl-[acyl-carrier protein] -> NAD+ + Cis-octadec-11-enoyl-[acyl-carrier protein] (n-C18:1) in the cytosol. Enoyl-[acyl-carrier-protein] reductase (NADH) (n-C18:1) (EC 1.3.1.9), encoded by 31800_02152.
- H2O + Cis-hexadec-9-enoyl-[acyl-carrier protein] (n-C16:1) -> Acyl carrier protein + H+ + Hexadecenoate (n-C16:1) in the cytosol. fatty acyl ACP hydrolase (EC 3.1.2.14), encoded by PP_0922. MetaNetX MNXR99103.
- H2O + Cis-tetradec-7-enoyl-[acyl-carrier protein] (n-C14:1) -> Acyl carrier protein + H+ + Tetradecenoate (n-C14:1) in the cytosol. fatty acyl ACP hydrolase (EC 3.1.2.14), encoded by PP_0922. MetaNetX MNXR99093.
- H+ + NADH + Trans-3-cis-5-dodecenoyl-[acyl-carrier protein] -> Cis-dodec-5-enoyl-[acyl-carrier protein] (n-C12:1) + NAD+ in the cytosol. Enoyl-[acyl-carrier-protein] reductase (NADH) (n-C12:1) (EC 1.3.1.9), encoded by PP_4635. MetaNetX MNXR97849.
- H2O + Octanoyl-ACP (n-C8:0ACP) -> Acyl carrier protein + H+ + Octanoate (n-C8:0) in the cytosol. fatty acyl ACP hydrolase (EC 3.1.2.14), encoded by PP_0922. MetaNetX MNXR99125.
- H+ + NADH + Trans-Oct-2-enoyl-[acyl-carrier protein] -> NAD+ + Octanoyl-ACP (n-C8:0ACP) in the cytosol. Enoyl-[acyl-carrier-protein] reductase (NADH) (n-C8:0) (EC 2.3.1.-), encoded by 31800_00669 or 31800_03409.
- 2 D-Alanine + ATP <-> ADP + D-Alanyl-D-alanine + H+ + Phosphate in the cytosol. D alanine D alanine ligase reversible (EC 6.3.2.4), encoded by 12633_04524.
- D-Alanyl-D-alanine + ATP + UDP-N-acetylmuramoyl-L-alanyl-D-gamma-glutamyl-meso-2,6-diaminopimelate -> ADP + H+ + Phosphate + UDP-N-acetylmuramoyl-L-alanyl-D-glutamyl-meso-2,6-diaminopimeloyl-D-alanyl-D-alanine in the cytosol. UDP N acetylmuramoyl L alanyl D glutamyl meso 2 6 diaminopimeloyl D alanyl D alanine synthetase (EC 6.3.2.15), encoded by PP_1333. MetaNetX MNXR105094.
- Undecaprenyl phosphate + UDP-N-acetylmuramoyl-L-alanyl-D-glutamyl-meso-2,6-diaminopimeloyl-D-alanyl-D-alanine -> Undecaprenyl-diphospho-N-acetylmuramoyl-L-alanyl-D-glutamyl-meso-2,6-diaminopimeloyl-D-alanyl-D-alanine + UMP in the cytosol. phospho N acetylmuramoyl pentapeptide transferase meso 2 6 diaminopimelate (EC 2.7.8.13), encoded by PP_1334.
- UDP-N-acetyl-D-glucosamine + Undecaprenyl-diphospho-N-acetylmuramoyl-L-alanyl-D-glutamyl-meso-2,6-diaminopimeloyl-D-alanyl-D-alanine -> H+ + Undecaprenyl-diphospho-N-acetylmuramoyl-(N-acetylglucosamine)-L-ala-D-glu-meso-2,6-diaminopimeloyl-D-ala-D-ala + UDP in the cytosol. UDP N acetylglucosamine N acetylmuramyl pentapeptide pyrophosphoryl undecaprenol N acetylglucosamine transferase (EC 2.4.1.227), encoded by PP_1337.
- Ethanolamine -> Acetaldehyde + Ammonium in the cytosol. Ethanolamine ammonia lyase (EC 4.3.1.7), encoded by 12633_00624.
- ATP [cytosol] + CoA [cytosol] + Decanoate (n-C10:0) [compartment p] + H+ [compartment p] -> AMP [cytosol] + Decanoyl-CoA (n-C10:0CoA) [cytosol] + H+ [cytosol] + Diphosphate [cytosol]. fatty acid CoA ligase decanoate transport via vectoral Co A coupling (EC 6.2.1.3), encoded by PP_4549 or PP_4550 or PP_2213. MetaNetX MNXR99142.
- Decanoyl-CoA (n-C10:0CoA) + H2O -> CoA + Decanoate (n-C10:0) + H+ in the cytosol. fatty acid CoA thioesterase decanoate (EC 3.1.2.2), encoded by PP_4762. MetaNetX MNXR99127.
- ATP [cytosol] + CoA [cytosol] + Dodecanoate (n-C12:0) [compartment p] + H+ [compartment p] -> AMP [cytosol] + Dodecanoyl-CoA (n-C12:0CoA) [cytosol] + H+ [cytosol] + Diphosphate [cytosol]. fatty acid CoA ligase dodecanoate transport via vectoral Co A coupling (EC 6.2.1.3), encoded by PP_4549 or PP_4550 or PP_2213. MetaNetX MNXR99144.
- Dodecanoyl-CoA (n-C12:0CoA) + H2O -> CoA + Dodecanoate (n-C12:0) + H+ in the cytosol. fatty acid CoA thioesterase dodecanoate (EC 3.1.2.2), encoded by PP_4762. MetaNetX MNXR99128.
- ATP [cytosol] + CoA [cytosol] + H+ [compartment p] + Tetradecanoate (n-C14:0) [compartment p] -> AMP [cytosol] + H+ [cytosol] + Diphosphate [cytosol] + Tetradecanoyl-CoA (n-C14:0CoA) [cytosol]. fatty acid CoA ligase tetradecanoate transport via vectoral Co A coupling (EC 6.2.1.3), encoded by PP_4549 or PP_4550 or PP_2213. MetaNetX MNXR99147.
- H2O + Tetradecanoyl-CoA (n-C14:0CoA) -> CoA + H+ + Tetradecanoate (n-C14:0) in the cytosol. fatty acid CoA thioesterase tetradecanoate (EC 3.1.2.2), encoded by PP_4762. MetaNetX MNXR99129.
- ATP [cytosol] + CoA [cytosol] + H+ [compartment p] + Tetradecenoate (n-C14:1) [compartment p] -> AMP [cytosol] + H+ [cytosol] + Diphosphate [cytosol] + Tetradecenoyl-CoA (n-C14:1CoA) [cytosol]. fatty acid CoA ligase tetradecenoate transport via vectoral Co A coupling (EC 6.2.1.3), encoded by PP_4549 or PP_4550 or PP_2213. MetaNetX MNXR99149.
- H2O + Tetradecenoyl-CoA (n-C14:1CoA) -> CoA + H+ + Tetradecenoate (n-C14:1) in the cytosol. fatty acid CoA thioesterase tetradecenoate, encoded by PP_4762. MetaNetX MNXR99130.
- ATP [cytosol] + CoA [cytosol] + H+ [compartment p] + Hexadecanoate (n-C16:0) [compartment p] -> AMP [cytosol] + H+ [cytosol] + Palmitoyl-CoA (n-C16:0CoA) [cytosol] + Diphosphate [cytosol]. fatty acid CoA ligase hexadecanoate transport via vectoral Co A coupling (EC 6.2.1.3), encoded by PP_4549 or PP_4550 or PP_2213.
- H2O + Palmitoyl-CoA (n-C16:0CoA) -> CoA + H+ + Hexadecanoate (n-C16:0) in the cytosol. fatty acid CoA thioesterase hexadecanoate (EC 3.1.2.2, 3.1.2.22), encoded by PP_0418 or PP_4762.
- ATP [cytosol] + CoA [cytosol] + H+ [compartment p] + Hexadecenoate (n-C16:1) [compartment p] -> AMP [cytosol] + H+ [cytosol] + Hexadecenoyl-CoA (n-C16:1CoA) [cytosol] + Diphosphate [cytosol]. fatty acid CoA ligase hexadecenoate transport via vectoral Co A coupling (EC 6.2.1.3), encoded by PP_4549 or PP_4550 or PP_2213. MetaNetX MNXR99158.
- H2O + Hexadecenoyl-CoA (n-C16:1CoA) -> CoA + H+ + Hexadecenoate (n-C16:1) in the cytosol. fatty acid CoA thioesterase hexadecenoate, encoded by PP_4762. MetaNetX MNXR99132.
- ATP [cytosol] + CoA [cytosol] + H+ [compartment p] + Octadecanoate (n-C18:0) [compartment p] -> AMP [cytosol] + H+ [cytosol] + Diphosphate [cytosol] + Stearoyl-CoA (n-C18:0CoA) [cytosol]. fatty acid CoA ligase octadecanoate transport via vectoral Co A coupling (EC 6.2.1.3), encoded by PP_4549 or PP_4550 or PP_2213.
- H2O + Stearoyl-CoA (n-C18:0CoA) -> CoA + H+ + Octadecanoate (n-C18:0) in the cytosol. fatty acid CoA thioesterase octadecanoate (EC 3.1.2.2), encoded by PP_4762.
- ATP [cytosol] + CoA [cytosol] + H+ [compartment p] + Octadecenoate (n-C18:1) [compartment p] -> AMP [cytosol] + H+ [cytosol] + Octadecenoyl-CoA (n-C18:1CoA) [cytosol] + Diphosphate [cytosol]. fatty acid CoA ligase octadecenoate transport via vectoral Co A coupling (EC 6.2.1.3), encoded by PP_4549 or PP_4550 or PP_2213. MetaNetX MNXR99173.
- H2O + Octadecenoyl-CoA (n-C18:1CoA) -> CoA + H+ + Octadecenoate (n-C18:1) in the cytosol. fatty acid CoA thioesterase octadecenoate, encoded by PP_4762. MetaNetX MNXR99134.
- ATP [cytosol] + CoA [cytosol] + H+ [compartment p] + Hexanoate (n-C6:0) [compartment p] -> AMP [cytosol] + H+ [cytosol] + Hexanoyl-CoA (n-C6:0CoA) [cytosol] + Diphosphate [cytosol]. fatty acid CoA ligase hexanoate transport via vectoral Co A coupling (EC 6.2.1.3), encoded by PP_4549 or PP_4550 or PP_2213. MetaNetX MNXR99204.
- H2O + Hexanoyl-CoA (n-C6:0CoA) -> CoA + H+ + Hexanoate (n-C6:0) in the cytosol. fatty acid CoA thioesterase hexanoate, encoded by PP_4762. MetaNetX MNXR99139.
- ATP [cytosol] + CoA [cytosol] + H+ [compartment p] + Octanoate (n-C8:0) [compartment p] -> AMP [cytosol] + H+ [cytosol] + Octanoyl-CoA (n-C8:0CoA) [cytosol] + Diphosphate [cytosol]. fatty acid CoA ligase octanoate transport via vectoral Co A coupling (EC 6.2.1.3), encoded by PP_4549 or PP_4550 or PP_2213.
- H2O + Octanoyl-CoA (n-C8:0CoA) -> CoA + H+ + Octanoate (n-C8:0) in the cytosol. fatty acid CoA thioesterase octanoate, encoded by PP_4762.
- Acetyl-CoA + D-Glucosamine 1-phosphate -> N-Acetyl-D-glucosamine 1-phosphate + CoA + H+ in the cytosol. glucosamine 1 phosphate N acetyltransferase (EC 2.3.1.157), encoded by PP_5411.
- N-Acetyl-D-glucosamine 1-phosphate + H+ + UTP -> Diphosphate + UDP-N-acetyl-D-glucosamine in the cytosol. UDP N acetylglucosamine diphosphorylase (EC 2.7.7.23), encoded by PP_5411.
- UDP-N-acetyl-D-glucosamine + Undecaprenyl phosphate -> UMP + Undecaprenyl diphospho N-acetyl-glucosamine in the cytosol. UDP N acetylglucosamineundecaprenylphosphate N acetylglucosamine 1 phosphate transferase, encoded by PP_1804 or 12633_01359.
- Phosphoenolpyruvate + UDP-N-acetyl-D-glucosamine -> Phosphate + UDP-N-acetyl-3-O-(1-carboxyvinyl)-D-glucosamine in the cytosol. UDP N acetylglucosamine 1 carboxyvinyltransferase (EC 2.5.1.7), encoded by PP_0964 or 12633_00994.
- H+ + NADPH + UDP-N-acetyl-3-O-(1-carboxyvinyl)-D-glucosamine -> NADP+ + UDP-N-acetylmuramate in the cytosol. UDP N acetylenolpyruvoylglucosamine reductase (EC 1.1.1.158), encoded by murB [PP_1904] or PP_3745.
- L-Alanine + ATP + UDP-N-acetylmuramate -> ADP + H+ + Phosphate + UDP-N-acetylmuramoyl-L-alanine in the cytosol. UDP N acetylmuramoyl L alanine synthetase (EC 6.3.2.8), encoded by PP_1338 or PP_0547.
- ATP + D-Glutamate + UDP-N-acetylmuramoyl-L-alanine -> ADP + H+ + Phosphate + UDP-N-acetylmuramoyl-L-alanyl-D-glutamate in the cytosol. UDP N acetylmuramoyl L alanyl D glutamate synthetase (EC 6.3.2.9), encoded by PP_1335.
- Meso-2,6-Diaminoheptanedioate + ATP + UDP-N-acetylmuramoyl-L-alanyl-D-glutamate -> ADP + H+ + Phosphate + UDP-N-acetylmuramoyl-L-alanyl-D-gamma-glutamyl-meso-2,6-diaminopimelate in the cytosol. UDP N acetylmuramoyl L alanyl D glutamyl meso 2 6 diaminopimelate synthetase (EC 6.3.2.13), encoded by PP_1332. MetaNetX MNXR105013.
- DTTP + D-Glucose 1-phosphate + H+ -> DTDPglucose + Diphosphate in the cytosol. glucose 1 phosphate thymidylyltransferase (EC 2.7.7.24), encoded by 12633_01363.
- DTDPglucose -> DTDP-4-dehydro-6-deoxy-D-glucose + H2O in the cytosol. dTDPglucose 4 6 dehydratase (EC 4.2.1.46), encoded by 12633_01361.
- DTDP-4-dehydro-6-deoxy-D-glucose -> DTDP-4-dehydro-6-deoxy-L-mannose in the cytosol. dTDP 4 dehydrorhamnose 3 5 epimerase (EC 5.1.3.13), encoded by PP_0265.
- DTDP-4-dehydro-6-deoxy-L-mannose + H+ + NADPH -> DTDP-L-rhamnose + NADP+ in the cytosol. dTDP 4 dehydrorhamnose reductase (EC 1.1.1.133), encoded by 12633_01362 or 12633_00545.
- D-Glucose 1-phosphate + H+ + UTP -> Diphosphate + UDPglucose in the cytosol. UTP glucose 1 phosphate uridylyltransferase irreversible (EC 2.7.7.9), encoded by PP_3821.
- H2O + 2 NAD+ + UDPglucose -> 3 H+ + 2 NADH + UDP-D-glucuronate in the cytosol. UDPglucose 6-dehydrogenase (EC 1.1.1.22), encoded by 31800_02561. Rhea http://identifiers.org/rhea/23596, http://identifiers.org/rhea/23597.
- Undecaprenyl phosphate + UDPglucose -> Undecaprenol-diphosphate-glucose + UMP in the cytosol. Undecaprenyl-phosphate glucose phosphotransferase, encoded by 12633_02840.
- D-Fructose 6-phosphate + L-Glutamine -> D-Glucosamine 6-phosphate + L-Glutamate in the cytosol. glutamine fructose 6 phosphate transaminase (EC 2.6.1.16), encoded by PP_5409. MetaNetX MNXR100107.
- D-Glucosamine 1-phosphate <-> D-Glucosamine 6-phosphate in the cytosol. phosphoglucosamine mutase (EC 5.4.2.10), encoded by PP_4716 or PP_5288.
- D-Glutamate <-> L-Glutamate in the cytosol. glutamate racemase (EC 5.1.1.3), encoded by PP_0736. MetaNetX MNXR115926.
- GDP + H+ + D-Mannose 1-phosphate -> GDP-D-mannose + Phosphate in the cytosol. mannose 1 phosphate guanylyltransferase GDP (EC 2.7.7.22), encoded by PP_1277.
- H2O + 1D-myo-Inositol 1-phosphate -> Myo-Inositol + Phosphate in the cytosol. myo inositol 1 phosphatase (EC 3.1.3.25), encoded by PP_0838.
- H2O + Undecaprenyl diphosphate -> H+ + Phosphate + Undecaprenyl phosphate in the cytosol. undecaprenyl diphosphatase (EC 3.6.1.27), encoded by PP_2862 or 31800_04234 or 12633_02401. MetaNetX MNXR105043.
- Undecaprenyl phosphate + UDPgalactose -> Undecaprenyl diphosphate galactose + UMP in the cytosol. undecaprenol phosphate galactosephosphotransferase, encoded by PP_1804.
- H2O + Undecaprenyl diphosphate -> H+ + Phosphate + Undecaprenyl phosphate in the compartment p. undecaprenyl diphosphatase periplasm (EC 3.6.1.27), encoded by PP_2862.

Genes: PP_1602, PP_4174, PP_1914, PP_1916, PP_4175, PP_3303, 31800_00515, 31800_00518, PP_1804, 12633_01359, 12633_04524, 12633_00624, PP_0922, PP_4762, PP_0418, PP_4549, PP_4550, PP_2213, PP_5411, 12633_01363, PP_3821, PP_5409, PP_0736, PP_1277, PP_0838, PP_1334, PP_4716, PP_5288, PP_0265, 12633_01362, 12633_00545, 12633_01361, PP_1332, PP_0964, 12633_00994, PP_1337, PP_1335, PP_1338, PP_0547, murB, PP_3745, PP_2862, 31800_04234, 12633_02401, PP_1333, PP_4635, 31800_02152, 31800_00669, 31800_03409, 31800_02561, 12633_02840

Subsystem: Cell Envelope Biosynthesis